Biosynthesis of amino acids - Candidatus Tokpelaia hoelldoblerii
KEGG pathway thd01230
Organism: Candidatus Tokpelaia hoelldoblerii (Prokaryotes > Bacteria > Alphaproteobacteria > Tokpelaia)
Derived from the reference map by orthology, which does not show that the pathway is active here.
Class: Pathway map

This map presents a modular architecture of the biosynthesis pathways of twenty amino acids, which may be viewed as consisting of the core part and its extensions. The core part is the KEGG module for conversion of three-carbon compounds from glyceraldehyde-3P to pyruvate, together with the pathways around serine and glycine. This KEGG module is the most conserved one in the KEGG MODULE database and is found in almost all the completely sequenced genomes. The extensions are the pathways containing the reaction modules RM001, RM033, RM032, and RM002 for biosynthesis of branched-chain amino acids (left) and basic amino acids (bottom), and the pathways for biosynthesis of histidine and aromatic amino acids (top right). It is interesting to note that the so-called essential amino acids that cannot be synthesized in human and other organisms generally appear in these extensions. Furthermore, the bottom extension of basic amino acids appears to be most divergent containing multiple pathways for lysine biosynthesis and multiple gene sets for arginine biosynthesis.

## Valine/isoleucine biosynthesis, pyruvate => valine / 2-oxobutanoate => isoleucine (module M00019, complete in this genome)
1) Pyruvate => (S)-2-Acetolactate. (S)-2-Acetolactate + CO2 <=> 2 Pyruvate (R00226, EC 2.2.1.6). Catalysed by acetolactate synthase I/II/III large subunit: ilvB (BHV28_12840); acetolactate synthase I/III small subunit: ilvH (BHV28_12830).
2) (S)-2-Acetolactate <=> 3-Hydroxy-3-methyl-2-oxobutanoic acid (R05071, EC 1.1.1.86). Catalysed by ketol-acid reductoisomerase: ilvC (BHV28_12740).
3) 3-Hydroxy-3-methyl-2-oxobutanoic acid => (R)-2,3-Dihydroxy-3-methylbutanoate. (R)-2,3-Dihydroxy-3-methylbutanoate + NADP+ <=> 3-Hydroxy-3-methyl-2-oxobutanoic acid + NADPH + H+ (R04440, EC 1.1.1.86). Catalysed by ketol-acid reductoisomerase: ilvC.
  Alternative to steps 2-3: (S)-2-Acetolactate => (R)-2,3-Dihydroxy-3-methylbutanoate. (R)-2,3-Dihydroxy-3-methylbutanoate + NADP+ <=> (S)-2-Acetolactate + NADPH + H+ (R04439, EC 1.1.1.86). Catalysed by ketol-acid reductoisomerase: ilvC.
4) (R)-2,3-Dihydroxy-3-methylbutanoate => 3-Methyl-2-oxobutanoic acid. (R)-2,3-Dihydroxy-3-methylbutanoate <=> 3-Methyl-2-oxobutanoic acid + H2O (R04441, EC 4.2.1.9). Catalysed by dihydroxy-acid dehydratase: ilvD (BHV28_15130).
5) 3-Methyl-2-oxobutanoic acid <=> L-Valine. L-Valine + 2-Oxoglutarate <=> 3-Methyl-2-oxobutanoic acid + L-Glutamate (R01214, EC 2.6.1.42). Catalysed by branched-chain amino acid aminotransferase: BHV28_06080.
6) New starting compound: 2-Oxobutanoate => (S)-2-Aceto-2-hydroxybutanoate. Pyruvate + 2-Oxobutanoate <=> (S)-2-Aceto-2-hydroxybutanoate + CO2 (R08648, EC 2.2.1.6). Catalysed by acetolactate synthase I/II/III large subunit: ilvB; acetolactate synthase I/III small subunit: ilvH.
7) (S)-2-Aceto-2-hydroxybutanoate <=> (R)-3-Hydroxy-3-methyl-2-oxopentanoate (R05069, EC 1.1.1.86). Catalysed by ketol-acid reductoisomerase: ilvC.
8) (R)-3-Hydroxy-3-methyl-2-oxopentanoate => (R)-2,3-Dihydroxy-3-methylpentanoate. (R)-2,3-Dihydroxy-3-methylpentanoate + NADP+ <=> (R)-3-Hydroxy-3-methyl-2-oxopentanoate + NADPH + H+ (R05068, EC 1.1.1.86). Catalysed by ketol-acid reductoisomerase: ilvC.
9) (R)-2,3-Dihydroxy-3-methylpentanoate => (S)-3-Methyl-2-oxopentanoic acid. (R)-2,3-Dihydroxy-3-methylpentanoate <=> (S)-3-Methyl-2-oxopentanoic acid + H2O (R05070, EC 4.2.1.9). Catalysed by dihydroxy-acid dehydratase: ilvD.
10) (S)-3-Methyl-2-oxopentanoic acid <=> L-Isoleucine. L-Isoleucine + 2-Oxoglutarate <=> (S)-3-Methyl-2-oxopentanoic acid + L-Glutamate (R02199, EC 2.6.1.42). Catalysed by branched-chain amino acid aminotransferase: BHV28_06080.

## Lysine biosynthesis, succinyl-DAP pathway, aspartate => lysine (module M00016, complete in this genome)
1) L-Aspartate => 4-Phospho-L-aspartate. ATP + L-Aspartate <=> ADP + 4-Phospho-L-aspartate (R00480, EC 2.7.2.4). Catalysed by aspartate kinase: BHV28_02830.
2) 4-Phospho-L-aspartate => L-Aspartate 4-semialdehyde. L-Aspartate 4-semialdehyde + Orthophosphate + NADP+ <=> 4-Phospho-L-aspartate + NADPH + H+ (R02291, EC 1.2.1.11). Catalysed by aspartate-semialdehyde dehydrogenase: asd (BHV28_03210).
3) L-Aspartate 4-semialdehyde => (2S,4S)-4-Hydroxy-2,3,4,5-tetrahydrodipicolinate. L-Aspartate 4-semialdehyde + Pyruvate <=> (2S,4S)-4-Hydroxy-2,3,4,5-tetrahydrodipicolinate + H2O (R10147, EC 4.3.3.7). Catalysed by 4-hydroxy-tetrahydrodipicolinate synthase: dapA (BHV28_12620).
4) (2S,4S)-4-Hydroxy-2,3,4,5-tetrahydrodipicolinate => 2,3,4,5-Tetrahydrodipicolinate. 2,3,4,5-Tetrahydrodipicolinate + NAD+ + H2O <=> (2S,4S)-4-Hydroxy-2,3,4,5-tetrahydrodipicolinate + NADH + H+ (R04198, EC 1.17.1.8). Catalysed by 4-hydroxy-tetrahydrodipicolinate reductase: dapB (BHV28_10340). Alternatively: 2,3,4,5-Tetrahydrodipicolinate + NADP+ + H2O <=> (2S,4S)-4-Hydroxy-2,3,4,5-tetrahydrodipicolinate + NADPH + H+ (R04199, EC 1.17.1.8). Catalysed by 4-hydroxy-tetrahydrodipicolinate reductase: dapB.
5) 2,3,4,5-Tetrahydrodipicolinate => N-Succinyl-2-L-amino-6-oxoheptanedioate. Succinyl-CoA + 2,3,4,5-Tetrahydrodipicolinate + H2O <=> CoA + N-Succinyl-2-L-amino-6-oxoheptanedioate (R04365, EC 2.3.1.117). Catalysed by 2,3,4,5-tetrahydropyridine-2,6-dicarboxylate N-succinyltransferase: dapD (BHV28_16230).
6) N-Succinyl-2-L-amino-6-oxoheptanedioate => N-Succinyl-LL-2,6-diaminoheptanedioate. N-Succinyl-LL-2,6-diaminoheptanedioate + 2-Oxoglutarate <=> N-Succinyl-2-L-amino-6-oxoheptanedioate + L-Glutamate (R04475, EC 2.6.1.17). Catalysed by acetylornithine/N-succinyldiaminopimelate aminotransferase: argD (BHV28_11800).
7) N-Succinyl-LL-2,6-diaminoheptanedioate => LL-2,6-Diaminoheptanedioate. N-Succinyl-LL-2,6-diaminoheptanedioate + H2O <=> Succinate + LL-2,6-Diaminoheptanedioate (R02734, EC 3.5.1.18). Catalysed by succinyl-diaminopimelate desuccinylase: dapE (BHV28_17440).
8) LL-2,6-Diaminoheptanedioate <=> meso-2,6-Diaminoheptanedioate (R02735, EC 5.1.1.7). Catalysed by diaminopimelate epimerase: dapF (BHV28_17250).
9) meso-2,6-Diaminoheptanedioate => L-Lysine. meso-2,6-Diaminoheptanedioate <=> L-Lysine + CO2 (R00451, EC 4.1.1.20). Catalysed by diaminopimelate decarboxylase: lysA (BHV28_01640).

## Tryptophan biosynthesis, chorismate => tryptophan (module M00023, complete in this genome)
1) Chorismate => Anthranilate. Chorismate + Ammonia <=> Anthranilate + Pyruvate + H2O (R00985, EC 4.1.3.27). Catalysed by anthranilate synthase: BHV28_04700. Alternatively: Chorismate + L-Glutamine <=> Anthranilate + Pyruvate + L-Glutamate (R00986, EC 4.1.3.27). Catalysed by anthranilate synthase: BHV28_04700.
2) Anthranilate => N-(5-Phospho-D-ribosyl)anthranilate. N-(5-Phospho-D-ribosyl)anthranilate + Diphosphate <=> Anthranilate + 5-Phospho-alpha-D-ribose 1-diphosphate (R01073, EC 2.4.2.18). Catalysed by anthranilate phosphoribosyltransferase: trpD (BHV28_06570).
3) N-(5-Phospho-D-ribosyl)anthranilate <=> 1-(2-Carboxyphenylamino)-1-deoxy-D-ribulose 5-phosphate (R03509, EC 5.3.1.24). Catalysed by phosphoribosylanthranilate isomerase: trpF (BHV28_17060).
4) 1-(2-Carboxyphenylamino)-1-deoxy-D-ribulose 5-phosphate => Indoleglycerol phosphate. 1-(2-Carboxyphenylamino)-1-deoxy-D-ribulose 5-phosphate <=> Indoleglycerol phosphate + CO2 + H2O (R03508, EC 4.1.1.48). Catalysed by indole-3-glycerol phosphate synthase: trpC (BHV28_06560).
5) Indoleglycerol phosphate => L-Tryptophan. L-Serine + Indoleglycerol phosphate <=> L-Tryptophan + D-Glyceraldehyde 3-phosphate + H2O (R02722, EC 4.2.1.20). Catalysed by tryptophan synthase alpha chain: trpA (BHV28_17080); tryptophan synthase beta chain: trpB (BHV28_17070).

## Glycolysis, core module involving three-carbon compounds (module M00002, complete in this genome)
1) Glycerone phosphate <=> D-Glyceraldehyde 3-phosphate. D-Glyceraldehyde 3-phosphate <=> Glycerone phosphate (R01015, EC 5.3.1.1). Catalysed by triosephosphate isomerase (TIM): tpiA (BHV28_06590).
2) D-Glyceraldehyde 3-phosphate <=> 3-Phospho-D-glyceroyl phosphate. D-Glyceraldehyde 3-phosphate + Orthophosphate + NAD+ <=> 3-Phospho-D-glyceroyl phosphate + NADH + H+ (R01061, EC 1.2.1.12). Catalysed by glyceraldehyde 3-phosphate dehydrogenase (phosphorylating): BHV28_02660.
3) 3-Phospho-D-glyceroyl phosphate <=> 3-Phospho-D-glycerate. ATP + 3-Phospho-D-glycerate <=> ADP + 3-Phospho-D-glyceroyl phosphate (R01512, EC 2.7.2.3). Catalysed by phosphoglycerate kinase: pgk (BHV28_02670).
4) 3-Phospho-D-glycerate <=> 2-Phospho-D-glycerate. 2-Phospho-D-glycerate <=> 3-Phospho-D-glycerate (R01518, EC 5.4.2.11). Catalysed by 2,3-bisphosphoglycerate-dependent phosphoglycerate mutase: gpmA (BHV28_10350).
5) 2-Phospho-D-glycerate <=> Phosphoenolpyruvate. 2-Phospho-D-glycerate <=> Phosphoenolpyruvate + H2O (R00658, EC 4.2.1.11). Catalysed by enolase 1/2/3: eno (BHV28_06640).
6) Phosphoenolpyruvate => Pyruvate. ATP + Pyruvate <=> ADP + Phosphoenolpyruvate (R00200, EC 2.7.1.40). Catalysed by pyruvate kinase: BHV28_01350.

## Ornithine biosynthesis, glutamate => ornithine (module M00028, complete in this genome)
1) L-Glutamate => N-Acetyl-L-glutamate. Acetyl-CoA + L-Glutamate <=> CoA + N-Acetyl-L-glutamate (R00259, EC 2.3.1.1). Catalysed by glutamate N-acetyltransferase / amino-acid N-acetyltransferase: argJ (BHV28_15190).
2) N-Acetyl-L-glutamate => N-Acetyl-L-glutamate 5-phosphate. ATP + N-Acetyl-L-glutamate <=> ADP + N-Acetyl-L-glutamate 5-phosphate (R02649, EC 2.7.2.8). Catalysed by acetylglutamate kinase: argB (BHV28_16950).
3) N-Acetyl-L-glutamate 5-phosphate => N-Acetyl-L-glutamate 5-semialdehyde. N-Acetyl-L-glutamate 5-semialdehyde + Orthophosphate + NADP+ <=> N-Acetyl-L-glutamate 5-phosphate + NADPH + H+ (R03443, EC 1.2.1.38). Catalysed by N-acetyl-gamma-glutamyl-phosphate reductase: argC (BHV28_07690).
4) N-Acetyl-L-glutamate 5-semialdehyde => N-Acetylornithine. N-Acetylornithine + 2-Oxoglutarate <=> N-Acetyl-L-glutamate 5-semialdehyde + L-Glutamate (R02283, EC 2.6.1.11). Catalysed by acetylornithine/N-succinyldiaminopimelate aminotransferase: argD.
5) N-Acetylornithine => L-Ornithine. N-Acetylornithine + L-Glutamate <=> L-Ornithine + N-Acetyl-L-glutamate (R02282, EC 2.3.1.35). Catalysed by glutamate N-acetyltransferase / amino-acid N-acetyltransferase: argJ.

## Pentose phosphate pathway, non-oxidative phase, fructose-6P => ribose-5P (module M00007, complete in this genome)
1) D-Fructose 6-phosphate + D-Glyceraldehyde 3-phosphate <=> D-Erythrose 4-phosphate + D-Xylulose 5-phosphate (R01067, EC 2.2.1.1). Catalysed by transketolase: BHV28_02650.
2) D-Erythrose 4-phosphate + D-Fructose 6-phosphate <=> Sedoheptulose 7-phosphate + D-Glyceraldehyde 3-phosphate. Sedoheptulose 7-phosphate + D-Glyceraldehyde 3-phosphate <=> D-Erythrose 4-phosphate + D-Fructose 6-phosphate (R08575, EC 2.2.1.2). Catalysed by transaldolase: tal (BHV28_03270).
3) Sedoheptulose 7-phosphate + D-Glyceraldehyde 3-phosphate <=> D-Ribose 5-phosphate + D-Xylulose 5-phosphate (R01641, EC 2.2.1.1). Catalysed by transketolase: BHV28_02650.
4) D-Xylulose 5-phosphate <=> D-Ribulose 5-phosphate. D-Ribulose 5-phosphate <=> D-Xylulose 5-phosphate (R01529, EC 5.1.3.1). Catalysed by ribulose-phosphate 3-epimerase: BHV28_10770.
5) D-Ribulose 5-phosphate <=> D-Ribose 5-phosphate. D-Ribose 5-phosphate <=> D-Ribulose 5-phosphate (R01056, EC 5.3.1.6). Catalysed by ribose 5-phosphate isomerase B: BHV28_06370.

## Serine biosynthesis, glycerate-3P => serine (module M00020, complete in this genome)
1) 3-Phospho-D-glycerate <=> 3-Phosphonooxypyruvate. 3-Phospho-D-glycerate + NAD+ <=> 3-Phosphonooxypyruvate + NADH + H+ (R01513, EC 1.1.1.95). Catalysed by D-3-phosphoglycerate dehydrogenase / 2-oxoglutarate reductase: BHV28_02900.
2) 3-Phosphonooxypyruvate <=> O-Phospho-L-serine. O-Phospho-L-serine + 2-Oxoglutarate <=> 3-Phosphonooxypyruvate + L-Glutamate (R04173, EC 2.6.1.52). Catalysed by phosphoserine aminotransferase: BHV28_02890.
3) O-Phospho-L-serine => L-Serine. O-Phospho-L-serine + H2O <=> L-Serine + Orthophosphate (R00582, EC 3.1.3.3). Catalysed by phosphoserine phosphatase: serB (BHV28_12860).

## Citrate cycle, first carbon oxidation, oxaloacetate => 2-oxoglutarate (module M00010, complete in this genome)
1) Oxaloacetate + Acetyl-CoA => Citrate. Citrate + CoA <=> Acetyl-CoA + H2O + Oxaloacetate (R00351, EC 2.3.3.1). Catalysed by citrate synthase: gltA (BHV28_07610).
2) Citrate => Isocitrate. Citrate <=> cis-Aconitate + H2O (R01325, EC 4.2.1.3). Catalysed by aconitate hydratase: BHV28_11690. Then: Isocitrate <=> cis-Aconitate + H2O (R01900, EC 4.2.1.3). Catalysed by aconitate hydratase: BHV28_11690. Alternatively: Citrate <=> Isocitrate (R01324, EC 4.2.1.3). Catalysed by aconitate hydratase: BHV28_11690.
3) Isocitrate => 2-Oxoglutarate. Isocitrate + NADP+ <=> Oxalosuccinate + NADPH + H+ (R01899, EC 1.1.1.42). Catalysed by isocitrate dehydrogenase: BHV28_08610. Then: Oxalosuccinate <=> 2-Oxoglutarate + CO2 (R00268, EC 1.1.1.42). Catalysed by isocitrate dehydrogenase: BHV28_08610. Alternatively: Isocitrate + NADP+ <=> 2-Oxoglutarate + CO2 + NADPH + H+ (R00267, EC 1.1.1.42). Catalysed by isocitrate dehydrogenase: BHV28_08610.

## Proline biosynthesis, glutamate => proline (module M00015, complete in this genome)
1) L-Glutamate => L-Glutamyl 5-phosphate. ATP + L-Glutamate <=> ADP + L-Glutamyl 5-phosphate (R00239, EC 2.7.2.11). Catalysed by glutamate 5-kinase: proB (BHV28_11260).
2) L-Glutamyl 5-phosphate => L-Glutamate 5-semialdehyde. L-Glutamate 5-semialdehyde + Orthophosphate + NADP+ <=> L-Glutamyl 5-phosphate + NADPH + H+ (R03313, EC 1.2.1.41). Catalysed by glutamate-5-semialdehyde dehydrogenase: proA (BHV28_11250).
3) L-Glutamate 5-semialdehyde => (S)-1-Pyrroline-5-carboxylate. L-Glutamate 5-semialdehyde <=> (S)-1-Pyrroline-5-carboxylate + H2O (R03314). Non-enzymatic.
4) (S)-1-Pyrroline-5-carboxylate => L-Proline. L-Proline + NADP+ <=> (S)-1-Pyrroline-5-carboxylate + NADPH + H+ (R01251, EC 1.5.1.2). Catalysed by pyrroline-5-carboxylate reductase: proC (BHV28_11510).

## Arginine biosynthesis, ornithine => arginine (module M00844, complete in this genome)
1) Carbamoyl phosphate + L-Ornithine => L-Citrulline. Carbamoyl phosphate + L-Ornithine <=> Orthophosphate + L-Citrulline (R01398, EC 2.1.3.3). Catalysed by ornithine carbamoyltransferase: argF (BHV28_11810).
2) L-Citrulline + L-Aspartate => N-(L-Arginino)succinate. ATP + L-Citrulline + L-Aspartate <=> AMP + Diphosphate + N-(L-Arginino)succinate (R01954, EC 6.3.4.5). Catalysed by argininosuccinate synthase: argG (BHV28_16380).
3) N-(L-Arginino)succinate => L-Arginine + Fumarate. N-(L-Arginino)succinate <=> Fumarate + L-Arginine (R01086, EC 4.3.2.1). Catalysed by argininosuccinate lyase: argH (BHV28_01660).

## Cysteine biosynthesis, serine => cysteine (module M00021, complete in this genome)
1) L-Serine => O-Acetyl-L-serine. L-Serine + Acetyl-CoA <=> O-Acetyl-L-serine + CoA (R00586, EC 2.3.1.30). Catalysed by serine O-acetyltransferase: BHV28_10170.
2) O-Acetyl-L-serine + Hydrogen sulfide => L-Cysteine. O-Acetyl-L-serine + Hydrogen sulfide <=> L-Cysteine + Acetate (R00897, EC 2.5.1.47). Catalysed by cysteine synthase: BHV28_01590.

## Methionine biosynthesis, aspartate => homoserine => methionine (module M00017, partly present)
1) L-Aspartate => 4-Phospho-L-aspartate. Reaction R00480 (BHV28_02830), as in step 1 of module M00016.
2) 4-Phospho-L-aspartate => L-Aspartate 4-semialdehyde. Reaction R02291 (asd), as in step 2 of module M00016.
3) L-Aspartate 4-semialdehyde => L-Homoserine. Reaction R01773 or R01775. No gene is listed for this step.
4) L-Homoserine => O-Succinyl-L-homoserine. Succinyl-CoA + L-Homoserine <=> CoA + O-Succinyl-L-homoserine (R01777, EC 2.3.1.46). Catalysed by homoserine O-acetyltransferase/O-succinyltransferase: metX (BHV28_16300).
5) O-Succinyl-L-homoserine => L-Cystathionine. Reaction R03260. No gene is listed for this step.
6) From the product of step 3: L-Homoserine => O-Phospho-L-homoserine. ATP + L-Homoserine <=> ADP + O-Phospho-L-homoserine (R01771, EC 2.7.1.39). Catalysed by homoserine kinase type II: thrB (BHV28_14090).
7) O-Phospho-L-homoserine => L-Cystathionine. Reaction R13363. No gene is listed for this step.
8) L-Cystathionine => L-Homocysteine. L-Cystathionine + H2O <=> L-Homocysteine + Ammonia + Pyruvate (R01286, EC 4.4.1.13). Catalysed by cysteine-S-conjugate beta-lyase: BHV28_01170.
9) L-Homocysteine => L-Methionine. 5-Methyltetrahydrofolate + L-Homocysteine <=> Tetrahydrofolate + L-Methionine (R00946, EC 2.1.1.13). Catalysed by 5-methyltetrahydrofolate--homocysteine methyltransferase: BHV28_11280. Alternatively: 5-Methyltetrahydropteroyltri-L-glutamate + L-Homocysteine <=> Tetrahydropteroyltri-L-glutamate + L-Methionine (R04405, EC 2.1.1.14). Catalysed by 5-methyltetrahydropteroyltriglutamate--homocysteine methyltransferase: metE (BHV28_11340).

## Shikimate pathway, phosphoenolpyruvate + erythrose-4P => chorismate (module M00022, partly present)
1) Phosphoenolpyruvate + D-Erythrose 4-phosphate => 2-Dehydro-3-deoxy-D-arabino-heptonate 7-phosphate. Phosphoenolpyruvate + D-Erythrose 4-phosphate + H2O <=> 2-Dehydro-3-deoxy-D-arabino-heptonate 7-phosphate + Orthophosphate (R01826, EC 2.5.1.54). Catalysed by 3-deoxy-7-phosphoheptulonate synthase: dhs (BHV28_07860).
2) 2-Dehydro-3-deoxy-D-arabino-heptonate 7-phosphate => 3-Dehydroquinate. 2-Dehydro-3-deoxy-D-arabino-heptonate 7-phosphate <=> 3-Dehydroquinate + Orthophosphate (R03083, EC 4.2.3.4). Catalysed by 3-dehydroquinate synthase: aroB (BHV28_00020).
3) 3-Dehydroquinate => 3-Dehydroshikimate. 3-Dehydroquinate <=> 3-Dehydroshikimate + H2O (R03084, EC 4.2.1.10). Catalysed by 3-dehydroquinate dehydratase II: aroQ (BHV28_11640).
4) 3-Dehydroshikimate => Shikimate. Reaction R02413. No gene is listed for this step.
5) Shikimate => Shikimate 3-phosphate. ATP + Shikimate <=> ADP + Shikimate 3-phosphate (R02412, EC 2.7.1.71). Catalysed by shikimate kinase: aroK (BHV28_00010).
6) Shikimate 3-phosphate => 5-O-(1-Carboxyvinyl)-3-phosphoshikimate. Phosphoenolpyruvate + Shikimate 3-phosphate <=> Orthophosphate + 5-O-(1-Carboxyvinyl)-3-phosphoshikimate (R03460, EC 2.5.1.19). Catalysed by 3-phosphoshikimate 1-carboxyvinyltransferase: aroA (BHV28_03480).
7) 5-O-(1-Carboxyvinyl)-3-phosphoshikimate => Chorismate. 5-O-(1-Carboxyvinyl)-3-phosphoshikimate <=> Chorismate + Orthophosphate (R01714, EC 4.2.3.5). Catalysed by chorismate synthase: aroC (BHV28_03730).

## Phenylalanine biosynthesis, chorismate => phenylpyruvate => phenylalanine (module M00024, partly present)
1) Chorismate <=> Prephenate (R01715, EC 5.4.99.5). Catalysed by chorismate mutase: BHV28_16870.
2) Prephenate => Phenylpyruvate. Prephenate <=> Phenylpyruvate + H2O + CO2 (R01373, EC 4.2.1.51). Catalysed by prephenate dehydratase: pdt (BHV28_02570).
3) Phenylpyruvate => L-Phenylalanine. L-Phenylalanine + 2-Oxoglutarate <=> Phenylpyruvate + L-Glutamate (R00694, EC 2.6.1.1, 2.6.1.9). Catalysed by aspartate aminotransferase: aatA1 (BHV28_09760); histidinol-phosphate aminotransferase: hisC (BHV28_16290).

## Isoleucine biosynthesis, pyruvate => 2-oxobutanoate (module M00535, partly present)
1) Pyruvate => (R)-2-Methylmalate. Reaction R07399. No gene is listed for this step.
2) (R)-2-Methylmalate => 2-Methylmaleate. (R)-2-Methylmalate <=> 2-Methylmaleate + H2O (R03896, EC 4.2.1.35). Catalysed by 3-isopropylmalate/(R)-2-methylmalate dehydratase large subunit: leuC (BHV28_00300); 3-isopropylmalate/(R)-2-methylmalate dehydratase small subunit: leuD (BHV28_11080).
3) 2-Methylmaleate => D-erythro-3-Methylmalate. 2-Methylmaleate + H2O <=> D-erythro-3-Methylmalate (R03898, EC 4.2.1.35). Catalysed by 3-isopropylmalate/(R)-2-methylmalate dehydratase large subunit: leuC; 3-isopropylmalate/(R)-2-methylmalate dehydratase small subunit: leuD.
4) D-erythro-3-Methylmalate => 2-Oxobutanoate. 2-Oxobutanoate + CO2 + NADH + H+ <=> D-erythro-3-Methylmalate + NAD+ (R00994, EC 1.1.1.85). Catalysed by 3-isopropylmalate dehydrogenase: leuB (BHV28_01100).

## Formaldehyde assimilation, ribulose monophosphate pathway (module M00345, partly present)
1) D-Ribulose 5-phosphate + Formaldehyde <=> D-arabino-Hex-3-ulose 6-phosphate. Reaction R05338. No gene is listed for this step.
2) D-arabino-Hex-3-ulose 6-phosphate <=> D-Fructose 6-phosphate. Reaction R05339. No gene is listed for this step.
3) D-Fructose 6-phosphate <=> D-Fructose 1,6-bisphosphate. ATP + D-Fructose 6-phosphate <=> ADP + D-Fructose 1,6-bisphosphate (R00756, EC 2.7.1.11). Catalysed by 6-phosphofructokinase 2: BHV28_08180.
4) D-Fructose 1,6-bisphosphate <=> D-Glyceraldehyde 3-phosphate. D-Fructose 1,6-bisphosphate <=> Glycerone phosphate + D-Glyceraldehyde 3-phosphate (R01068, EC 4.1.2.13). Catalysed by fructose-bisphosphate aldolase, class I: BHV28_02680; fructose-bisphosphate aldolase, class II: BHV28_15410.

## Further reactions
  L-Threonine => 2-Oxobutanoate. L-Threonine <=> 2-Oxobutanoate + Ammonia (R00996, EC 4.3.1.19). Catalysed by threonine dehydratase: BHV28_09840.
  L-Methionine => S-Adenosyl-L-methionine. Orthophosphate + Diphosphate + S-Adenosyl-L-methionine <=> ATP + L-Methionine + H2O (R00177, EC 2.5.1.6). Catalysed by S-adenosylmethionine synthetase: BHV28_14610.
  L-Arginine => L-Ornithine + Urea. L-Arginine + H2O <=> L-Ornithine + Urea (R00551, EC 3.5.3.1). Catalysed by arginase: BHV28_15710.
  O-Phospho-L-homoserine => L-Threonine. O-Phospho-L-homoserine + H2O <=> L-Threonine + Orthophosphate (R01466, EC 4.2.3.1). Catalysed by threonine synthase: thrC (BHV28_14030).
  Prephenate => 3-(4-Hydroxyphenyl)pyruvate. Prephenate + NAD+ <=> 3-(4-Hydroxyphenyl)pyruvate + CO2 + NADH + H+ (R01728, EC 1.3.1.12). Catalysed by cyclohexadieny/prephenate dehydrogenase: BHV28_16280.
  3-(4-Hydroxyphenyl)pyruvate => L-Tyrosine. L-Tyrosine + 2-Oxoglutarate <=> 3-(4-Hydroxyphenyl)pyruvate + L-Glutamate (R00734, EC 2.6.1.1, 2.6.1.9). Catalysed by aspartate aminotransferase: aatA1; histidinol-phosphate aminotransferase: hisC.
  L-Arogenate => L-Tyrosine. L-Arogenate + NAD+ <=> L-Tyrosine + CO2 + NADH + H+ (R00732, EC 1.3.1.43). Catalysed by cyclohexadieny/prephenate dehydrogenase: BHV28_16280.
  L-Arogenate => L-Phenylalanine. L-Arogenate <=> L-Phenylalanine + H2O + CO2 (R00691, EC 4.2.1.51). Catalysed by prephenate dehydratase: pdt.
  D-Ribose 5-phosphate => 5-Phospho-alpha-D-ribose 1-diphosphate. ATP + D-Ribose 5-phosphate <=> AMP + 5-Phospho-alpha-D-ribose 1-diphosphate (R01049, EC 2.7.6.1). Catalysed by ribose-phosphate pyrophosphokinase: prs (BHV28_12030).
  3-(Imidazol-4-yl)-2-oxopropyl phosphate => L-Histidinol phosphate. L-Histidinol phosphate + 2-Oxoglutarate <=> 3-(Imidazol-4-yl)-2-oxopropyl phosphate + L-Glutamate (R03243, EC 2.6.1.9). Catalysed by histidinol-phosphate aminotransferase: hisC.
  3-Methyl-2-oxobutanoic acid => alpha-Isopropylmalate. alpha-Isopropylmalate + CoA <=> Acetyl-CoA + 3-Methyl-2-oxobutanoic acid + H2O (R01213, EC 2.3.3.13). Catalysed by 2-isopropylmalate synthase: leuA (BHV28_04330).
  alpha-Isopropylmalate => (2R,3S)-3-Isopropylmalate. (2R,3S)-3-Isopropylmalate <=> alpha-Isopropylmalate (R10170, EC 4.2.1.33). Catalysed by 3-isopropylmalate/(R)-2-methylmalate dehydratase large subunit: leuC; 3-isopropylmalate/(R)-2-methylmalate dehydratase small subunit: leuD.
  (2R,3S)-3-Isopropylmalate => 4-Methyl-2-oxopentanoate. (2R,3S)-3-Isopropylmalate + NAD+ <=> 4-Methyl-2-oxopentanoate + CO2 + NADH + H+ (R10052, EC 1.1.1.85). Catalysed by 3-isopropylmalate dehydrogenase: leuB.
  L-Aspartate <=> Oxaloacetate. L-Aspartate + 2-Oxoglutarate <=> Oxaloacetate + L-Glutamate (R00355, EC 2.6.1.1). Catalysed by aspartate aminotransferase: aatA1.
  L-Glutamate => L-Glutamine. ATP + L-Glutamate + Ammonia <=> ADP + Orthophosphate + L-Glutamine (R00253, EC 6.3.1.2). Catalysed by glutamine synthetase: glnA (BHV28_05030), glnA (BHV28_14340).
  Glycine <=> L-Serine. 5,10-Methylenetetrahydrofolate + Glycine + H2O <=> Tetrahydrofolate + L-Serine (R00945, EC 2.1.2.1). Catalysed by glycine hydroxymethyltransferase: glyA (BHV28_07700).
  L-Serine => Pyruvate. L-Serine <=> Pyruvate + Ammonia (R00220, EC 4.3.1.17, 4.3.1.19). Catalysed by L-serine dehydratase: sda (BHV28_08360); threonine dehydratase: BHV28_09840.
  L-Ornithine => L-Proline. L-Ornithine <=> L-Proline + Ammonia (R00671, EC 4.3.1.12). Catalysed by ornithine cyclodeaminase: arcb3 (BHV28_07820).
  (S)-1-Pyrroline-5-carboxylate => L-Proline. L-Proline + NAD+ <=> (S)-1-Pyrroline-5-carboxylate + NADH + H+ (R01248, EC 1.5.1.2). Catalysed by pyrroline-5-carboxylate reductase: proC.
  O-Phospho-L-serine => L-Cysteine. O-Phospho-L-serine + Hydrogen sulfide <=> L-Cysteine + Orthophosphate (R07274, EC 2.5.1.47). Catalysed by cysteine synthase: BHV28_01590.
  L-Leucine <=> 4-Methyl-2-oxopentanoate. L-Leucine + 2-Oxoglutarate <=> 4-Methyl-2-oxopentanoate + L-Glutamate (R01090, EC 2.6.1.42). Catalysed by branched-chain amino acid aminotransferase: BHV28_06080.

## Modules complete in this genome
  Valine/isoleucine biosynthesis, pyruvate => valine / 2-oxobutanoate => isoleucine (M00019)
  Serine biosynthesis, glycerate-3P => serine (M00020)
  Cysteine biosynthesis, serine => cysteine (M00021)
  Tryptophan biosynthesis, chorismate => tryptophan (M00023)
  Ornithine biosynthesis, glutamate => ornithine (M00028)
  Citrate cycle, first carbon oxidation, oxaloacetate => 2-oxoglutarate (M00010)
  Glycolysis, core module involving three-carbon compounds (M00002)
  PRPP biosynthesis, ribose-5P => PRPP (M00005)
  Pentose phosphate pathway, non-oxidative phase, fructose-6P => ribose-5P (M00007)
  Proline biosynthesis, glutamate => proline (M00015)
  Lysine biosynthesis, succinyl-DAP pathway, aspartate => lysine (M00016)
  Isoleucine biosynthesis, threonine => 2-oxobutanoate => isoleucine (M00570)
  Leucine biosynthesis, 2-oxoisovalerate => 2-oxoisocaproate (M00432)
  Arginine biosynthesis, ornithine => arginine (M00844)
